One subsystem of Published model iVS941_fixed, a genome-scale metabolic model of an organism that the file does not name: 1 reaction.
The model file names no subsystems; reactions are grouped by the subsystem or pathway that their identifiers have in BiGG, VMH, KEGG or MetaCyc, so a group may be only a fragment of its pathway.

reaction | equation | compartment | EC | gene rule | PMID
farnesyltranstransferase | Farnesyl diphosphate + Isopentenyl diphosphate -> Geranylgeranyl diphosphate C20H33O7P2 + Diphosphate | cytoplasm | 2.5.1.29 | - | -

Subsystem: Cholesterol metabolism